One subsystem of KBase model GCF_001922545.1, a genome-scale metabolic model of Borreliella garinii: 16 reactions.
The model file names no subsystems; reactions are grouped by the subsystem or pathway that their identifiers have in BiGG, VMH, KEGG or MetaCyc, so a group may be only a fragment of its pathway.

1. (R)-3-Hydroxytetradecanoly-[acyl-carrier-protein]:UDP-N-acetyl-glucosamine 3-O-(3-hydroxytetradecanoyl)transferase, EC 2.3.1.129
   UDP-N-acetylglucosamine + H+ + HMA => UDP-3-O-(beta-hydroxymyristoyl)-N-acetylglucosamine + ACP  (cytosol)
   KEGG R04567

2. UDP-3-O-[(3R)-3-hydroxymyristoyl]-N-acetylglucosamine amidohydrolase, EC 3.5.1.108
   H2O + UDP-3-O-(beta-hydroxymyristoyl)-N-acetylglucosamine => Acetate + UDP-3-O-(beta-hydroxymyristoyl)-D-glucosamine  (cytosol)
   KEGG R04587

3. (3R)-3-hydroxymyristoyl-[acyl-carrier protein]:UDP-3-O-[(3R)-3-hydroxymyristoyl]-alpha-D-glucosamine N-acetyltransferase, EC 2.3.1.191
   UDP-3-O-(beta-hydroxymyristoyl)-D-glucosamine + HMA => UDP-2,3-bis(3-hydroxytetradecanoyl)glucosamine + ACP  (cytosol)
   KEGG R04550

4. UDP-2,3-bis(3-hydroxytetradecanoyl)glucosamine:2,3-bis-(3-hydroxytetradecanoyl)-alpha-D-glucosaminyl-1-phosphate 2,3-bis(3-hydroxytetradecanoyl)-glucosaminyltransferase, EC 2.4.1.182
   UDP-2,3-bis(3-hydroxytetradecanoyl)glucosamine + Lipid X => UDP + Lipid A disaccharide  (cytosol)
   KEGG R04606

5. ATP:2,3,2',3'-tetrakis(3-hydroxytetradecanoyl)-D-glucosaminyl-beta-D-1,6-glucosaminyl-alpha-phosphate 4-O'-phosphotransferase, EC 2.7.1.130
   ATP + Lipid A disaccharide => ADP + H+ + Lipid IV(A)  (cytosol)
   KEGG R04657

6. CMP-3-deoxy-D-manno-oct-2-ulosonate:lipid IVA 3-deoxy-D-manno-oct-2-ulosonate transferase, EC 2.4.99.12
   CMP-KDO + Lipid IV(A) => CMP + H+ + KDO-lipid IV(A)  (cytosol)
   KEGG R04658

7. CMP-3-deoxy-D-manno-oct-2-ulosonate:(KDO)-lipid IVA 3-deoxy-D-manno-oct-2-ulosonate transferase, EC 2.4.99.13
   CMP-KDO + KDO-lipid IV(A) => CMP + H+ + kdo2-lipid iva  (cytosol)
   KEGG R06285

8. Endotoxin Synthesis (lauroyl transferase), EC 2.3.1.-, 2.3.1.241
   kdo2-lipid iva + Dodecanoyl-ACP => Lauroyl-KDO2-lipid IV(A) + ACP  (cytosol)
   KEGG R05146

9. Endotoxin Synthesis (myristoyl transferase), EC 2.3.1.-
   Lauroyl-KDO2-lipid IV(A) + Myristoyl-ACP => kdo2-lipid a + ACP  (cytosol)
   KEGG R05075

10. UDP-2,3-bis[(3R)-3-hydroxymyristoyl]-alpha-D-glucosamine 2,3-bis[(3R)-3-hydroxymyristoyl]-beta-D-glucosaminyl 1-phosphate phosphohydrolase, EC 3.6.1.54
   H2O + UDP-2,3-bis(3-hydroxytetradecanoyl)glucosamine => 2 H+ + UMP + Lipid X  (cytosol)
   KEGG R04549

11. D-glycero-beta-D-manno-heptose-7-phosphate aldose-ketose-isomerase, EC 5.3.1.28
   Sedoheptulose7-phosphate => D-Glycero-D-manno-heptose7-phosphate  (cytosol)
   KEGG R09768

12. ATP:D-glycero-beta-D-manno-heptose 7-phosphate 1-phosphotransferase, EC 2.7.1.167
   ATP + D-Glycero-D-manno-heptose7-phosphate => ADP + H+ + D-Glycero-D-manno-heptose1-7-bisphosphate  (cytosol)
   KEGG R05646

13. D-glycero-beta-D-manno-heptose 1,7-bisphosphate 7-phosphohydrolase, EC 3.1.3.82
   H2O + D-Glycero-D-manno-heptose1-7-bisphosphate => Phosphate + D-Glycero-D-manno-heptose1-phosphate  (cytosol)
   KEGG R05647

14. ATP:D-glycero-beta-D-manno-heptose 1-phosphate adenylyltransferase, EC 2.7.7.70
   ATP + D-Glycero-D-manno-heptose1-phosphate => PPi + ADP-D-glycero-D-manno-heptose  (cytosol)
   KEGG R05644

15. ADP-D-glycero-D-manno-heptose 6-epimerase, EC 5.1.3.20
   ADP-D-glycero-D-manno-heptose => ADP-L-glycero-D-manno-heptose  (cytosol)
   KEGG R05176

16. CTP:3-deoxy-D-manno-octulosonate cytidylyltransferase, EC 2.7.7.38
   CTP + KDO => PPi + H+ + CMP-KDO  (cytosol)
   KEGG R03351

Subsystem: Lipopolysaccharide biosynthesis